CoA synthesis in Streptococcus agalactiae GB00653
Subsystem of AGORA2 Streptococcus agalactiae GB00653, a genome-scale metabolic model of Streptococcus agalactiae GB00653, version 2.01. It holds 10 reactions and 11 genes.

1. 2 dehydropantoate formaldehyde lyase 3 methyl 2 oxobutanoate forming (2DHPL)
   2-Dehydropantoate <-> 3-methyl-2-oxobutanoate + formaldehyde  (cytosol)
   Genes: SAG0336_RS119815

2. acyl-carrier protein synthase (ACPS1), EC 2.7.8.7
   apoprotein + CoA -> acyl carrier protein + H+ + adenosine 3,5-bismonophosphate(4-)  (cytosol)
   Genes: SAG0336_RS120360 or (SAG0336_RS120435 or WP_000448268.1)

3. 2-dehydropantoate 2-reductase (DPR), EC 1.1.1.169
   2-Dehydropantoate + H+ + NADPH -> NADP+ + (R)-Pantoate  (cytosol)
   Genes: 1154927.3.1233.peg

4. Pantothenate Kinase (PNTK), EC 2.7.1.33
   ATP + (R)-Pantothenate -> D-4-Phosphopantothenate + ADP + H+  (cytosol)
   Genes: 1154927.3.910_7.peg

5. Phosphopantothenate-Cysteine Ligase (PPNCL3), EC 6.3.2.-, 6.3.2.5
   D-4-Phosphopantothenate + ATP + L-cysteine -> N-((R)-4-Phosphopantothenoyl)-L-cysteine + AMP + H+ + Diphosphate  (cytosol)
   Genes: SAG0336_RS112045

6. Phosphopantothenoylcysteine Decarboxylase (PPCDC), EC 4.1.1.36
   N-((R)-4-Phosphopantothenoyl)-L-cysteine + H+ -> CO2 + Pantetheine 4-phosphate  (cytosol)
   Genes: 1154927.3.2094.peg

7. Phosphopantetheine Adenylyltransferase (Ec 2.7.7.3) (PTPAT)
   ATP + H+ + Pantetheine 4-phosphate -> Dephospho-CoA + Diphosphate  (cytosol)
   Genes: 1154927.3.1298_15.peg

8. Dephospho Coenzyme A Kinase (DPCOAK), EC 2.7.1.24
   ATP + Dephospho-CoA -> ADP + CoA + H+  (cytosol)
   Genes: 1154927.3.1773_12.peg

9. ATP:Pantothenate 4-Phosphotransferase (r0578), EC 2.7.1.33
   ATP + pantetheine <-> ADP + H+ + Pantetheine 4-phosphate  (cytosol)
   Genes: 1154927.3.910_7.peg

10. (R)-4-Phosphopantothenate:L-Cysteine Ligase Ec:6.3.2.5 (r0671)
   D-4-Phosphopantothenate + CTP + L-cysteine -> N-((R)-4-Phosphopantothenoyl)-L-cysteine + CMP + H+ + Diphosphate  (cytosol)
   Genes: 1154927.3.2095.peg